Nucleotide salvage pathway in Salmonella enterica subsp enterica serovar Pomona str ATCC 10729
Subsystem of AGORA2 Salmonella enterica subsp enterica serovar Pomona str ATCC 10729, a genome-scale metabolic model of Salmonella enterica subsp enterica serovar Pomona str ATCC 10729, version 2.01. It holds 4 reactions and 6 genes.

1. Adenine Phosphoribosyltransferase (ADPT), EC 2.4.2.7, 2.4.2.8
   Adenine + 5-Phospho-alpha-D-ribose 1-diphosphate => AMP + Diphosphate  (cytosol)
   Genes: SEEPO729_RS16315 or WP_000127350.1

2. Guanine Phosphoribosyltransferase (GUAPRT), EC 2.4.2.22, 2.4.2.7, 2.4.2.8
   Guanine + 5-Phospho-alpha-D-ribose 1-diphosphate => GMP + Diphosphate  (cytosol)
   Genes: SEEPO729_RS18045 or SEEPO729_RS17185

3. Hypoxanthine Phosphoribosyltransferase (Hypoxanthine) (HXPRT), EC 2.4.2.8
   Hypoxanthine + 5-Phospho-alpha-D-ribose 1-diphosphate => IMP + Diphosphate  (cytosol)
   Genes: SEEPO729_RS18045

4. uracil phosphoribosyltransferase (UPPRT), EC 2.4.2.9
   5-Phospho-alpha-D-ribose 1-diphosphate + uracil => Diphosphate + UMP  (cytosol)
   Genes: (WP_000706208.1 or SEEPO729_RS06270) and unknown gene

Genes: SEEPO729_RS16315, WP_000127350.1, SEEPO729_RS18045, SEEPO729_RS17185, WP_000706208.1, SEEPO729_RS06270